Metabolic pathways - Alkaliphilus oremlandii (part 4 of 4)
KEGG pathway aoe01100
Organism: Alkaliphilus oremlandii (Prokaryotes > Bacteria > Clostridia > Alkaliphilus)
Genes are placed on KEGG's reference pathway by orthology. The organism may not use every step.

Further reactions:
- Protoporphyrin <=> Magnesium protoporphyrin. ATP + Protoporphyrin + Magnesium cation + H2O <=> ADP + Orthophosphate + Magnesium protoporphyrin + 2 H+ (R03877, EC 6.6.1.1). Catalysed by magnesium chelatase subunit D: Clos_2326; magnesium chelatase subunit I: Clos_2327.
- Hydroxyproline <=> L-1-Pyrroline-3-hydroxy-5-carboxylate. Hydroxyproline + NAD+ <=> L-1-Pyrroline-3-hydroxy-5-carboxylate + NADH + H+ (R03291, EC 1.5.1.2). Catalysed by pyrroline-5-carboxylate reductase: Clos_0129.
- Hydroxyproline <=> L-1-Pyrroline-3-hydroxy-5-carboxylate. Hydroxyproline + NADP+ <=> L-1-Pyrroline-3-hydroxy-5-carboxylate + NADPH + H+ (R03293, EC 1.5.1.2). Catalysed by pyrroline-5-carboxylate reductase: Clos_0129.
- L-Proline <=> D-Proline (R01255, EC 5.1.1.4). Catalysed by proline racemase: Clos_0033.
- alpha-D-Ribose 1-phosphate <=> D-Ribose 5-phosphate (R01057, EC 5.4.2.7). Catalysed by phosphopentomutase: Clos_1592.
- UMP <=> UTP. UTP + H2O <=> UMP + Diphosphate (R00662, EC 3.6.1.-). Catalysed by nucleoside triphosphate pyrophosphatase: Clos_1767.
- UMP <=> Uridine. UMP + H2O <=> Uridine + Orthophosphate (R00963, EC 3.1.3.5). Catalysed by 5'-nucleotidase / UDP-sugar diphosphatase: Clos_0920.
- UMP <=> Uracil. UMP + Diphosphate <=> Uracil + 5-Phospho-alpha-D-ribose 1-diphosphate (R00966, EC 2.4.2.9). Catalysed by uracil phosphoribosyltransferase: Clos_2572; pyrimidine operon attenuation protein / uracil phosphoribosyltransferase: Clos_1418.
- UMP <=> Uridine. UTP + Uridine <=> UDP + UMP (R00967). Catalysed by uridine kinase: Clos_1655, Clos_2009.
- UMP <=> Uridine. GTP + Uridine <=> GDP + UMP (R00968, EC 2.7.1.48). Catalysed by uridine kinase: Clos_1655, Clos_2009.
- UMP <=> Uridine. ITP + Uridine <=> IDP + UMP (R00970). Catalysed by uridine kinase: Clos_1655, Clos_2009.
- UMP <=> Uridine. dGTP + Uridine <=> dGDP + UMP (R01880). Catalysed by uridine kinase: Clos_1655, Clos_2009.
- UMP <=> Uridine. dTTP + Uridine <=> dTDP + UMP (R02097). Catalysed by uridine kinase: Clos_1655, Clos_2009.
- UMP <=> Uridine. dCTP + Uridine <=> dCDP + UMP (R02327). Catalysed by uridine kinase: Clos_1655, Clos_2009.
- UMP <=> Uridine. dUTP + Uridine <=> dUDP + UMP (R02332). Catalysed by uridine kinase: Clos_1655, Clos_2009.
- Thiamin diphosphate <=> Thiamin monophosphate. Thiamin diphosphate + H2O <=> Thiamin monophosphate + Orthophosphate (R00615, EC 3.6.1.-). Catalysed by ribosome biogenesis GTPase / thiamine phosphate phosphatase: Clos_1681.
- Thiamin diphosphate <=> Thiamin triphosphate. Thiamin diphosphate + ADP <=> Thiamin triphosphate + AMP (R11319, EC 2.7.4.3). Catalysed by adenylate kinase: Clos_0513.
- meso-2,6-Diaminoheptanedioate <=> UDP-N-acetylmuramoyl-L-alanyl-gamma-D-glutamyl-meso-2,6-diaminopimelate. ATP + UDP-N-acetylmuramoyl-L-alanyl-D-glutamate + meso-2,6-Diaminoheptanedioate <=> ADP + Orthophosphate + UDP-N-acetylmuramoyl-L-alanyl-gamma-D-glutamyl-meso-2,6-diaminopimelate (R02788, EC 6.3.2.13). Catalysed by UDP-N-acetylmuramoyl-L-alanyl-D-glutamate--2,6-diaminopimelate ligase: Clos_0298, Clos_1374, Clos_2017.
- UDP-N-acetylmuramoyl-L-alanyl-gamma-D-glutamyl-meso-2,6-diaminopimelate <=> UDP-N-acetylmuramoyl-L-alanyl-D-glutamyl-6-carboxy-L-lysyl-D-alanyl-D-alanine. ATP + UDP-N-acetylmuramoyl-L-alanyl-gamma-D-glutamyl-meso-2,6-diaminopimelate + D-Alanyl-D-alanine <=> ADP + Orthophosphate + UDP-N-acetylmuramoyl-L-alanyl-D-glutamyl-6-carboxy-L-lysyl-D-alanyl-D-alanine (R04617, EC 6.3.2.10). Catalysed by UDP-N-acetylmuramoyl-tripeptide--D-alanyl-D-alanine ligase: Clos_1375.
- UDP-N-acetylmuramoyl-L-alanyl-D-glutamyl-6-carboxy-L-lysyl-D-alanyl-D-alanine <=> Undecaprenyl-diphospho-N-acetylmuramoyl-L-alanyl-D-glutamyl-meso-2,6-diaminopimeloyl-D-alanyl-D-alanine. UDP-N-acetylmuramoyl-L-alanyl-D-glutamyl-6-carboxy-L-lysyl-D-alanyl-D-alanine + di-trans,poly-cis-Undecaprenyl phosphate <=> UMP + Undecaprenyl-diphospho-N-acetylmuramoyl-L-alanyl-D-glutamyl-meso-2,6-diaminopimeloyl-D-alanyl-D-alanine (R05630, EC 2.7.8.13). Catalysed by phospho-N-acetylmuramoyl-pentapeptide-transferase: Clos_1376.
- Undecaprenyl-diphospho-N-acetylmuramoyl-L-alanyl-D-glutamyl-meso-2,6-diaminopimeloyl-D-alanyl-D-alanine <=> Undecaprenyl-diphospho-N-acetylmuramoyl-(N-acetylglucosamine)-L-alanyl-D-glutamyl-meso-2,6-diaminopimeloyl-D-alanyl-D-alanine. Undecaprenyl-diphospho-N-acetylmuramoyl-L-alanyl-D-glutamyl-meso-2,6-diaminopimeloyl-D-alanyl-D-alanine + UDP-N-acetyl-alpha-D-glucosamine <=> Undecaprenyl-diphospho-N-acetylmuramoyl-(N-acetylglucosamine)-L-alanyl-D-glutamyl-meso-2,6-diaminopimeloyl-D-alanyl-D-alanine + UDP (R05032, EC 2.4.1.227). Catalysed by UDP-N-acetylglucosamine--N-acetylmuramyl-(pentapeptide) pyrophosphoryl-undecaprenol N-acetylglucosamine transferase: Clos_1379.
- D-Glucuronolactone <=> D-Glucarate. D-Glucuronolactone + NAD+ + 2 H2O <=> D-Glucarate + NADH + H+ (R02957, EC 1.2.1.3). Catalysed by aldehyde dehydrogenase (NAD+): Clos_0626.
- Indole-3-acetaldehyde <=> Indole-3-acetate. Indole-3-acetaldehyde + NAD+ + H2O <=> Indole-3-acetate + NADH + H+ (R02678, EC 1.2.1.3). Catalysed by aldehyde dehydrogenase (NAD+): Clos_0626.
- L-Formylkynurenine <=> Formylanthranilate. L-Formylkynurenine + H2O <=> Formylanthranilate + L-Alanine (R03936, EC 3.7.1.3). Catalysed by kynureninase: Clos_2733.
- Anthranilate <=> L-Kynurenine. L-Kynurenine + H2O <=> Anthranilate + L-Alanine (R00987, EC 3.7.1.3). Catalysed by kynureninase: Clos_2733.
- Nicotinate D-ribonucleotide <=> Nicotinate. Nicotinate D-ribonucleotide + Diphosphate + ADP + Orthophosphate <=> Nicotinate + 5-Phospho-alpha-D-ribose 1-diphosphate + ATP + H2O + H+ (R01724, EC 6.3.4.21). Catalysed by nicotinate phosphoribosyltransferase: Clos_2666.
- Nicotinate <=> 6-Hydroxynicotinate. Nicotinate + NADP+ + H2O <=> 6-Hydroxynicotinate + NADPH + H+ (R01720, EC 1.17.1.5). Catalysed by nicotinate dehydrogenase FAD-subunit: Clos_0375; nicotinate dehydrogenase large molybdopterin subunit: Clos_0377.
- Nicotinate D-ribonucleotide <=> Nicotinate D-ribonucleoside. Nicotinate D-ribonucleotide + H2O <=> Nicotinate D-ribonucleoside + Orthophosphate (R03346, EC 3.1.3.5). Catalysed by 5'-nucleotidase / UDP-sugar diphosphatase: Clos_0920.
- Nicotinate D-ribonucleoside <=> Nicotinate. Nicotinate D-ribonucleoside + Orthophosphate <=> Nicotinate + alpha-D-Ribose 1-phosphate + H+ (R02295, EC 2.4.2.1). Catalysed by purine-nucleoside phosphorylase: Clos_1590, Clos_1591.
- NAD+ <=> NADP+. ATP + NAD+ <=> ADP + NADP+ (R00104, EC 2.7.1.23). Catalysed by NAD+ kinase: Clos_1170.
- dGDP <=> dGTP. dGTP + Pyruvate <=> dGDP + Phosphoenolpyruvate (R01858, EC 2.7.1.40). Catalysed by pyruvate kinase: Clos_0586.
- dGDP <=> dGMP. ATP + dGMP <=> ADP + dGDP (R02090, EC 2.7.4.8). Catalysed by guanylate kinase: Clos_1423.
- dCDP <=> dCMP. ATP + dCMP <=> ADP + dCDP (R01665, EC 2.7.4.25). Catalysed by CMP/dCMP kinase: Clos_1564.
- L-Alanine <=> D-Alanine (R00401, EC 5.1.1.1). Catalysed by alanine racemase: Clos_2275.
- Formate <=> CO2. Formate + NAD+ <=> H+ + CO2 + NADH (R00519, EC 1.17.1.9). Catalysed by formate dehydrogenase major subunit: Clos_0277.
- O-Phospho-L-serine <=> L-Cysteine. O-Phospho-L-serine + Hydrogen sulfide <=> L-Cysteine + Orthophosphate (R07274, EC 2.5.1.47). Catalysed by cysteine synthase: Clos_0825, Clos_1073.
- Thymine <=> Thymidine. Thymidine + Orthophosphate <=> Thymine + 2-Deoxy-D-ribose 1-phosphate (R01570, EC 2.4.2.2). Catalysed by pyrimidine-nucleoside phosphorylase: Clos_1589.
- Thymidine <=> dTMP. ATP + Thymidine <=> ADP + dTMP (R01567, EC 2.7.1.21). Catalysed by thymidine kinase: Clos_2589.
- dTTP <=> dTMP. dTTP + H2O <=> dTMP + Diphosphate (R11323, EC 3.6.1.-). Catalysed by nucleoside triphosphate pyrophosphatase: Clos_1767.
- Thymidine <=> dTMP. dTMP + H2O <=> Thymidine + Orthophosphate (R01569, EC 3.1.3.5). Catalysed by 5'-nucleotidase / UDP-sugar diphosphatase: Clos_0920.
- Biotin <=> Biotinyl-5'-AMP. ATP + Biotin <=> Diphosphate + Biotinyl-5'-AMP (R01074, EC 6.3.4.15). Catalysed by BirA family transcriptional regulator, biotin operon repressor / biotin---[acetyl-CoA-carboxylase] ligase: Clos_0444.
- Biotinyl-5'-AMP <=> Holo-[carboxylase]. Biotinyl-5'-AMP + Apo-[carboxylase] <=> AMP + Holo-[carboxylase] (R05145, EC 6.3.4.15). Catalysed by BirA family transcriptional regulator, biotin operon repressor / biotin---[acetyl-CoA-carboxylase] ligase: Clos_0444.
- S-Adenosyl-L-homocysteine <=> S-Inosyl-L-homocysteine. S-Adenosyl-L-homocysteine + H2O <=> S-Inosyl-L-homocysteine + Ammonia (R00193, EC 3.5.4.28). Catalysed by 5-methylthioadenosine/S-adenosylhomocysteine deaminase: Clos_0374.
- Reduced FMN <=> Prenylated FMNH2. Dimethylallyl phosphate + Reduced FMN <=> Prenylated FMNH2 + Orthophosphate (R11225, EC 2.5.1.129). Catalysed by flavin prenyltransferase: Clos_0364.
- Trimethylamine <=> Betaine. Acetyl phosphate + Trimethylamine + Thioredoxin disulfide + H2O <=> Betaine + Orthophosphate + Thioredoxin (R07228, EC 1.21.4.4). Catalysed by glycine/sarcosine/betaine reductase complex component A: Clos_0957; glycine/sarcosine/betaine reductase complex component C subunit alpha: Clos_0960; glycine/sarcosine/betaine reductase complex component C subunit beta: Clos_0959.
- Molybdoenzyme molybdenum cofactor <=> Guanylyl molybdenum cofactor. Molybdoenzyme molybdenum cofactor + GTP <=> Guanylyl molybdenum cofactor + Diphosphate (R11581, EC 2.7.7.77). Catalysed by molybdenum cofactor guanylyltransferase: Clos_0208, Clos_1095.
- Molybdoenzyme molybdenum cofactor <=> Cytidylyl molybdenum cofactor. Molybdoenzyme molybdenum cofactor + CTP <=> Cytidylyl molybdenum cofactor + Diphosphate (R11582, EC 2.7.7.76). Catalysed by molybdenum cofactor cytidylyltransferase: Clos_0381, Clos_0880.
- Propanoate <=> Propanoyl phosphate. ATP + Propanoate <=> ADP + Propanoyl phosphate (R01353, EC 2.7.2.1). Catalysed by acetate kinase: Clos_1447.
- D-Tagatose 6-phosphate <=> D-Tagatose 1,6-bisphosphate. D-Tagatose 6-phosphate + ATP <=> D-Tagatose 1,6-bisphosphate + ADP (R03236, EC 2.7.1.11). Catalysed by 6-phosphofructokinase 1: Clos_0585.
- D-Tagatose 6-phosphate <=> D-Tagatose 1,6-bisphosphate. CTP + D-Tagatose 6-phosphate <=> CDP + D-Tagatose 1,6-bisphosphate (R03237, EC 2.7.1.11). Catalysed by 6-phosphofructokinase 1: Clos_0585.
- D-Tagatose 6-phosphate <=> D-Tagatose 1,6-bisphosphate. UTP + D-Tagatose 6-phosphate <=> UDP + D-Tagatose 1,6-bisphosphate (R03238, EC 2.7.1.11). Catalysed by 6-phosphofructokinase 1: Clos_0585.
- D-Tagatose 6-phosphate <=> D-Tagatose 1,6-bisphosphate. ITP + D-Tagatose 6-phosphate <=> IDP + D-Tagatose 1,6-bisphosphate (R03239, EC 2.7.1.11). Catalysed by 6-phosphofructokinase 1: Clos_0585.
- 4-Aminobutyraldehyde <=> 4-Aminobutanoate. 4-Aminobutyraldehyde + NADP+ + H2O <=> 4-Aminobutanoate + NADPH + H+ (R01986, EC 1.2.1.3). Catalysed by aldehyde dehydrogenase (NAD+): Clos_0626.
- 4-Aminobutyraldehyde <=> 4-Aminobutanoate. 4-Aminobutyraldehyde + NAD+ + H2O <=> 4-Aminobutanoate + NADH + H+ (R02549, EC 1.2.1.3). Catalysed by aldehyde dehydrogenase (NAD+): Clos_0626.
- Putrescine <=> N-Acetylputrescine. Acetyl-CoA + Putrescine <=> CoA + N-Acetylputrescine (R01154, EC 2.3.1.57). Catalysed by diamine N-acetyltransferase: Clos_0120, Clos_2796.
- Putrescine <=> 4-Aminobutyraldehyde. Putrescine + 2-Oxoglutarate <=> 4-Aminobutyraldehyde + L-Glutamate (R01155, EC 2.6.1.82). Catalysed by putrescine aminotransferase: Clos_2419.
- Creatinine <=> N-Methylhydantoin. Creatinine + H2O <=> N-Methylhydantoin + Ammonia (R02922, EC 3.5.4.21). Catalysed by cytosine/creatinine deaminase: Clos_2457.
- 3'-Phosphoadenylyl sulfate <=> Adenylyl sulfate. 3'-Phosphoadenylyl sulfate + H2O <=> Adenylyl sulfate + Orthophosphate (R00508, EC 3.1.3.7). Catalysed by bifunctional oligoribonuclease and PAP phosphatase NrnA: Clos_1530.
- sn-Glycerol 3-phosphate <=> Glycerone phosphate. sn-Glycerol 3-phosphate + NAD+ <=> Glycerone phosphate + NADH + H+ (R00842, EC 1.1.1.94). Catalysed by glycerol-3-phosphate dehydrogenase (NAD(P)+): Clos_1401.
- sn-Glycerol 3-phosphate <=> Glycerone phosphate. sn-Glycerol 3-phosphate + NADP+ <=> Glycerone phosphate + NADPH + H+ (R00844, EC 1.1.1.94). Catalysed by glycerol-3-phosphate dehydrogenase (NAD(P)+): Clos_1401.
- sn-Glycerol 3-phosphate <=> Glycerol. ATP + Glycerol <=> ADP + sn-Glycerol 3-phosphate (R00847, EC 2.7.1.30). Catalysed by glycerol kinase: Clos_1002.
- sn-Glycerol 3-phosphate <=> Glycerone phosphate. sn-Glycerol 3-phosphate + FAD <=> Glycerone phosphate + FADH2 (R00848, EC 1.1.5.3). Catalysed by glycerol-3-phosphate dehydrogenase: Clos_0199, Clos_1137.
- sn-Glycerol 3-phosphate <=> 1-Acyl-sn-glycerol 3-phosphate. Acyl phosphate + sn-Glycerol 3-phosphate <=> 1-Acyl-sn-glycerol 3-phosphate + Orthophosphate (R12241, EC 2.3.1.275). Catalysed by acyl phosphate:glycerol-3-phosphate acyltransferase: Clos_1400.
- 1,2-Diacyl-sn-glycerol <=> Phosphatidate. ATP + 1,2-Diacyl-sn-glycerol <=> ADP + Phosphatidate (R02240, EC 2.7.1.107). Catalysed by diacylglycerol kinase (ATP): Clos_1249; diacylglycerol kinase (ATP): Clos_1184.
- 1,2-Diacyl-sn-glycerol <=> 3-D-Glucosyl-1,2-diacylglycerol. UDP-glucose + 1,2-Diacyl-sn-glycerol <=> UDP + 3-D-Glucosyl-1,2-diacylglycerol (R02689, EC 2.4.1.315). Catalysed by processive 1,2-diacylglycerol beta-glucosyltransferase: Clos_0260.
- 3-D-Glucosyl-1,2-diacylglycerol <=> Diglucosyldiacylglycerol. 3-D-Glucosyl-1,2-diacylglycerol + UDP-glucose <=> Diglucosyldiacylglycerol + UDP (R04377, EC 2.4.1.315). Catalysed by processive 1,2-diacylglycerol beta-glucosyltransferase: Clos_0260.
- Ethanolamine <=> Acetaldehyde. Ethanolamine <=> Acetaldehyde + Ammonia (R00749, EC 4.3.1.7). Catalysed by ethanolamine ammonia-lyase large subunit: Clos_0797; ethanolamine ammonia-lyase small subunit: Clos_0798; ethanolamine utilization protein EutA: Clos_0796.
- CDP-diacylglycerol <=> Phosphatidylglycerophosphate. CDP-diacylglycerol + sn-Glycerol 3-phosphate <=> CMP + Phosphatidylglycerophosphate (R01801, EC 2.7.8.5). Catalysed by CDP-diacylglycerol---glycerol-3-phosphate 3-phosphatidyltransferase: Clos_1541.
- Phosphatidylglycerophosphate <=> Phosphatidylglycerol. Phosphatidylglycerophosphate + H2O <=> Phosphatidylglycerol + Orthophosphate (R02029, EC 3.1.3.27). Catalysed by phosphatidylglycerophosphatase: Clos_1639.
- CDP-diacylglycerol + Phosphatidylglycerol <=> Cardiolipin. Phosphatidylglycerol + CDP-diacylglycerol <=> Cardiolipin + CMP (R02030, EC 2.7.8.41). Catalysed by cardiolipin synthase (CMP-forming): Clos_2039, Clos_2686.
- Cardiolipin <=> Phosphatidylglycerol. 2 Phosphatidylglycerol <=> Cardiolipin + Glycerol (R07390, EC 2.7.8.-). Catalysed by cardiolipin synthase A/B: Clos_0238, Clos_2153.
- D-Ornithine <=> (2R,4S)-2,4-Diaminopentanoate (R02461, EC 5.4.3.5). Catalysed by D-ornithine 4,5-aminomutase subunit beta: Clos_1695; D-ornithine 4,5-aminomutase subunit alpha: Clos_1696.
- (2R,4S)-2,4-Diaminopentanoate <=> 2-Amino-4-oxopentanoic acid. (2R,4S)-2,4-Diaminopentanoate + H2O + NAD+ <=> 2-Amino-4-oxopentanoic acid + Ammonia + NADH + H+ (R04200, EC 1.4.1.12, 1.4.1.26). Catalysed by 2,4-diaminopentanoate dehydrogenase: Clos_1699.
- (2R,4S)-2,4-Diaminopentanoate <=> 2-Amino-4-oxopentanoic acid. (2R,4S)-2,4-Diaminopentanoate + NADP+ + H2O <=> 2-Amino-4-oxopentanoic acid + NADPH + Ammonia + H+ (R04201, EC 1.4.1.12). Catalysed by 2,4-diaminopentanoate dehydrogenase: Clos_1699.
- Cys-Gly <=> Glycine + L-Cysteine. Cys-Gly + H2O <=> L-Cysteine + Glycine (R00899, EC 3.4.11.1, 3.4.13.-). Catalysed by leucyl aminopeptidase: Clos_0278; dipeptidase D: Clos_0567.
- R-S-Cysteinylglycine <=> S-Substituted L-cysteine. R-S-Cysteinylglycine + H2O <=> S-Substituted L-cysteine + Glycine (R04951, EC 3.4.11.1, 3.4.13.-). Catalysed by leucyl aminopeptidase: Clos_0278; dipeptidase D: Clos_0567.
- Nitroalkane <=> Nitrite. Ethylnitronate + Oxygen + Reduced FMN <=> Acetaldehyde + Nitrite + FMN + H2O (R00025, EC 1.13.12.16). Catalysed by nitronate monooxygenase: Clos_2338.
- L-Asparagine <=> L-Aspartate. ATP + L-Aspartate + Ammonia <=> AMP + Diphosphate + L-Asparagine (R00483, EC 6.3.1.1). Catalysed by aspartate--ammonia ligase: Clos_0232.
- L-Asparagine <=> L-Aspartate. L-Asparagine + H2O <=> L-Aspartate + Ammonia (R00485, EC 3.5.1.1). Catalysed by L-asparaginase: Clos_1816.
- ITP <=> IMP. ITP + H2O <=> IMP + Diphosphate (R00720, EC 3.6.1.66). Catalysed by XTP/dITP diphosphohydrolase: Clos_0558.
- ADP-ribose <=> D-Ribose 5-phosphate. ADP-ribose + H2O <=> AMP + D-Ribose 5-phosphate (R01054, EC 3.6.1.13, 3.6.1.-). Catalysed by ADP-ribose diphosphatase: Clos_1595.
- Butanal <=> Butanoyl-CoA. Butanal + CoA + NAD+ <=> Butanoyl-CoA + NADH + H+ (R01172, EC 1.2.1.10). Catalysed by acetaldehyde dehydrogenase (acetylating): Clos_0801, Clos_2387.
- Butanoylphosphate <=> Butanoyl-CoA. Butanoyl-CoA + Orthophosphate <=> CoA + Butanoylphosphate (R01174, EC 2.3.1.19). Catalysed by phosphate butyryltransferase: Clos_1828, Clos_2414.
- 5-Methylcytosine <=> Thymine. 5-Methylcytosine + H2O <=> Thymine + Ammonia (R01411, EC 3.5.4.1). Catalysed by cytosine/creatinine deaminase: Clos_2457.
- 1,4-beta-D-Xylan <=> D-Xylose. D-Xylose + 1,4-beta-D-Xylan <=> 1,4-beta-D-Xylan + H2O (R01433, EC 3.2.1.37). Catalysed by xylan 1,4-beta-xylosidase: Clos_0056.
- Cob(I)alamin <=> Cobamide coenzyme. ATP + Cob(I)alamin <=> Triphosphate + Cobamide coenzyme (R01492, EC 2.5.1.154, 2.5.1.17). Catalysed by cob(I)alamin adenosyltransferase: Clos_0793, Clos_1352; ethanolamine utilization cobalamin adenosyltransferase: Clos_0803.
- Deoxycytidine <=> dCMP. dCMP + H2O <=> Deoxycytidine + Orthophosphate (R01664, EC 3.1.3.5). Catalysed by 5'-nucleotidase / UDP-sugar diphosphatase: Clos_0920.
- Butanoylphosphate <=> Butanoic acid. ATP + Butanoic acid <=> ADP + Butanoylphosphate (R01688, EC 2.7.2.7). Catalysed by butyrate kinase: Clos_0072, Clos_2413.
- Butanoic acid <=> Butanoyl-CoA. Butanoyl-CoA + Acetate <=> Butanoic acid + Acetyl-CoA (R01179, EC 2.8.3.8). Catalysed by acetate CoA/acetoacetate CoA-transferase alpha subunit: Clos_2361; acetate CoA/acetoacetate CoA-transferase beta subunit: Clos_2360.
- (R)-S-Lactoylglutathione <=> (R)-Lactate. (R)-S-Lactoylglutathione + H2O <=> Glutathione + (R)-Lactate (R01736, EC 3.1.2.6). Catalysed by hydroxyacylglutathione hydrolase: Clos_1712.
- Imidazole-4-acetaldehyde <=> Imidazole-4-acetate. Imidazole-4-acetaldehyde + NAD+ + H2O <=> Imidazole-4-acetate + NADH + H+ (R04065, EC 1.2.1.3). Catalysed by aldehyde dehydrogenase (NAD+): Clos_0626.
- Nicotinamide-beta-riboside <=> Nicotinamide. Nicotinamide-beta-riboside + Orthophosphate <=> Nicotinamide + alpha-D-Ribose 1-phosphate (R02294, EC 2.4.2.1). Catalysed by purine-nucleoside phosphorylase: Clos_1590, Clos_1591.
- Nicotinamide-beta-riboside <=> Nicotinamide D-ribonucleotide. Nicotinamide D-ribonucleotide + H2O <=> Nicotinamide-beta-riboside + Orthophosphate (R02323, EC 3.1.3.5). Catalysed by 5'-nucleotidase / UDP-sugar diphosphatase: Clos_0920.
- Nicotinamide D-ribonucleotide <=> NAD+. ATP + Nicotinamide D-ribonucleotide <=> Diphosphate + NAD+ (R00137, EC 2.7.7.18). Catalysed by nicotinate-nucleotide adenylyltransferase: Clos_1748.
- Deoxycytidine <=> Deoxyuridine. Deoxycytidine + H2O <=> Deoxyuridine + Ammonia (R02485, EC 3.5.4.5). Catalysed by cytidine deaminase: Clos_1251.
- Deoxyuridine <=> dUMP. ATP + Deoxyuridine <=> ADP + dUMP (R02099, EC 2.7.1.21). Catalysed by thymidine kinase: Clos_2589.
- Deoxyuridine <=> dUMP. dUMP + H2O <=> Deoxyuridine + Orthophosphate (R02102, EC 3.1.3.5). Catalysed by 5'-nucleotidase / UDP-sugar diphosphatase: Clos_0920.
- Deoxyuridine <=> Uracil. Deoxyuridine + Orthophosphate <=> Uracil + 2-Deoxy-D-ribose 1-phosphate (R02484, EC 2.4.2.2, 2.4.2.3, 2.4.2.1). Catalysed by pyrimidine-nucleoside phosphorylase: Clos_1589; uridine phosphorylase: Clos_2375; purine-nucleoside phosphorylase: Clos_1590, Clos_1591.
- (R)-S-Lactoylglutathione <=> Methylglyoxal. (R)-S-Lactoylglutathione <=> Glutathione + Methylglyoxal (R02530, EC 4.4.1.5). Catalysed by lactoylglutathione lyase: Clos_2355, Clos_2506, Clos_2737.
- 2-Deoxy-D-ribose 1-phosphate <=> 2-Deoxy-D-ribose 5-phosphate (R02749, EC 5.4.2.7). Catalysed by phosphopentomutase: Clos_1592.
- 2-Deoxy-D-ribose 5-phosphate <=> D-Glyceraldehyde 3-phosphate. 2-Deoxy-D-ribose 5-phosphate <=> D-Glyceraldehyde 3-phosphate + Acetaldehyde (R01066, EC 4.1.2.4). Catalysed by deoxyribose-phosphate aldolase: Clos_1361.
- 3-Oxoacyl-[acyl-carrier protein] <=> (3R)-3-Hydroxyacyl-[acyl-carrier protein]. (3R)-3-Hydroxyacyl-[acyl-carrier protein] + NADP+ <=> 3-Oxoacyl-[acyl-carrier protein] + NADPH + H+ (R02767, EC 1.1.1.100). Catalysed by 3-oxoacyl-[acyl-carrier protein] reductase: Clos_0089, Clos_0257, Clos_1455, Clos_2696.
- (3R)-3-Hydroxyacyl-[acyl-carrier protein] <=> trans-2,3-Dehydroacyl-[acyl-carrier protein]. (3R)-3-Hydroxyacyl-[acyl-carrier protein] <=> trans-2,3-Dehydroacyl-[acyl-carrier protein] + H2O (R10208, EC 4.2.1.59). Catalysed by 3-hydroxyacyl-[acyl-carrier-protein] dehydratase: Clos_2536.
- UDP-N-acetylmuramoyl-L-alanine <=> UDP-N-acetylmuramoyl-L-alanyl-D-glutamate. ATP + UDP-N-acetylmuramoyl-L-alanine + D-Glutamate <=> ADP + Orthophosphate + UDP-N-acetylmuramoyl-L-alanyl-D-glutamate (R02783, EC 6.3.2.9). Catalysed by UDP-N-acetylmuramoylalanine--D-glutamate ligase: Clos_1377.
- UDP-N-acetylmuramoyl-L-alanyl-gamma-D-glutamyl-L-lysine <=> UDPMurNAc(oyl-L-Ala-D-gamma-Glu-L-Lys-D-Ala-D-Ala). ATP + UDP-N-acetylmuramoyl-L-alanyl-gamma-D-glutamyl-L-lysine + D-Alanyl-D-alanine <=> ADP + Orthophosphate + UDPMurNAc(oyl-L-Ala-D-gamma-Glu-L-Lys-D-Ala-D-Ala) (R04573, EC 6.3.2.10). Catalysed by UDP-N-acetylmuramoyl-tripeptide--D-alanyl-D-alanine ligase: Clos_1375.
- UDPMurNAc(oyl-L-Ala-D-gamma-Glu-L-Lys-D-Ala-D-Ala) <=> MurAc(oyl-L-Ala-D-gamma-Glu-L-Lys-D-Ala-D-Ala)-diphospho-undecaprenol. UDPMurNAc(oyl-L-Ala-D-gamma-Glu-L-Lys-D-Ala-D-Ala) + di-trans,poly-cis-Undecaprenyl phosphate <=> UMP + MurAc(oyl-L-Ala-D-gamma-Glu-L-Lys-D-Ala-D-Ala)-diphospho-undecaprenol (R05629, EC 2.7.8.13). Catalysed by phospho-N-acetylmuramoyl-pentapeptide-transferase: Clos_1376.
- MurAc(oyl-L-Ala-D-gamma-Glu-L-Lys-D-Ala-D-Ala)-diphospho-undecaprenol <=> Undecaprenyl-diphospho-N-acetylmuramoyl-(N-acetylglucosamine)-L-alanyl-gamma-D-glutamyl-L-lysyl-D-alanyl-D-alanine. MurAc(oyl-L-Ala-D-gamma-Glu-L-Lys-D-Ala-D-Ala)-diphospho-undecaprenol + UDP-N-acetyl-alpha-D-glucosamine <=> Undecaprenyl-diphospho-N-acetylmuramoyl-(N-acetylglucosamine)-L-alanyl-gamma-D-glutamyl-L-lysyl-D-alanyl-D-alanine + UDP (R05662, EC 2.4.1.227). Catalysed by UDP-N-acetylglucosamine--N-acetylmuramyl-(pentapeptide) pyrophosphoryl-undecaprenol N-acetylglucosamine transferase: Clos_1379.
- XTP <=> Xanthosine 5'-phosphate. XTP + H2O <=> Xanthosine 5'-phosphate + Diphosphate (R02720, EC 3.6.1.66). Catalysed by XTP/dITP diphosphohydrolase: Clos_0558.
- Pantetheine <=> Pantetheine 4'-phosphate. ATP + Pantetheine <=> ADP + Pantetheine 4'-phosphate (R02971, EC 2.7.1.33). Catalysed by type III pantothenate kinase: Clos_0446.
- UDP-N-acetylmuramoyl-L-alanine <=> UDP-N-acetylmuramate. ATP + UDP-N-acetylmuramate + L-Alanine <=> ADP + Orthophosphate + UDP-N-acetylmuramoyl-L-alanine (R03193, EC 6.3.2.8). Catalysed by UDP-N-acetylmuramate--alanine ligase: Clos_2649.
- 4-Trimethylammoniobutanal <=> 4-Trimethylammoniobutanoate. 4-Trimethylammoniobutanal + NAD+ + H2O <=> 4-Trimethylammoniobutanoate + NADH + H+ (R03283, EC 1.2.1.3). Catalysed by aldehyde dehydrogenase (NAD+): Clos_0626.
- Pseudouridine <=> Pseudouridine 5'-phosphate. ATP + Pseudouridine <=> ADP + Pseudouridine 5'-phosphate (R03315, EC 2.7.1.83). Catalysed by pseudouridine kinase: Clos_0651.
- Carbamate <=> Carbamoyl phosphate. ATP + Carbamate <=> ADP + Carbamoyl phosphate (R01395, EC 2.7.2.2). Catalysed by carbamate kinase: Clos_2181.
- D-Allose 6-phosphate <=> D-Allulose 6-phosphate (R09030, EC 5.3.1.6). Catalysed by ribose 5-phosphate isomerase B: Clos_2573.
- Hydrogen selenide <=> Selenophosphoric acid. ATP + Hydrogen selenide + H2O <=> AMP + Selenophosphoric acid + Orthophosphate (R03595, EC 2.7.9.3). Catalysed by selenide, water dikinase: Clos_1738.
- Selenophosphoric acid <=> L-Selenocysteinyl-tRNA(Sec). L-Seryl-tRNA(Sec) + Selenophosphoric acid <=> L-Selenocysteinyl-tRNA(Sec) + Orthophosphate (R08219, EC 2.9.1.1). Catalysed by L-seryl-tRNA(Ser) seleniumtransferase: Clos_1736.
- Glutaminyl-tRNA <=> L-Glutamine. ATP + L-Glutamine + tRNA(Gln) <=> AMP + Diphosphate + Glutaminyl-tRNA (R03652, EC 6.1.1.18). Catalysed by glutaminyl-tRNA synthetase: Clos_0176.
- L-Glutamyl-tRNA(Gln) <=> L-Glutamate. ATP + L-Glutamate + tRNA(Gln) <=> AMP + Diphosphate + L-Glutamyl-tRNA(Gln) (R03651, EC 6.1.1.24). Catalysed by nondiscriminating glutamyl-tRNA synthetase: Clos_0467.
- 2-Methylbut-2-enoyl-CoA <=> (S)-2-Methylbutanoyl-CoA. (S)-2-Methylbutanoyl-CoA + Acceptor <=> 2-Methylbut-2-enoyl-CoA + Reduced acceptor (R03172, EC 1.3.8.1). Catalysed by butyryl-CoA dehydrogenase: Clos_0091, Clos_0636.
- 5-Hydroxyindoleacetaldehyde <=> 5-Hydroxyindoleacetate. 5-Hydroxyindoleacetaldehyde + NAD+ + H2O <=> 5-Hydroxyindoleacetate + H+ + NADH (R04903, EC 1.2.1.3). Catalysed by aldehyde dehydrogenase (NAD+): Clos_0626.
- L-Selenocystathionine <=> Selenohomocysteine. L-Selenocystathionine + H2O <=> Selenohomocysteine + Ammonia + Pyruvate (R04941, EC 4.4.1.13). Catalysed by cysteine-S-conjugate beta-lyase: Clos_1074.
- Selenohomocysteine <=> L-Selenomethionine. Selenohomocysteine + 5-Methyltetrahydropteroyltri-L-glutamate <=> L-Selenomethionine + Tetrahydropteroyltri-L-glutamate (R09365, EC 2.1.1.13). Catalysed by 5-methyltetrahydrofolate--homocysteine methyltransferase: Clos_0080.
- L-Selenomethionine <=> Selenomethionyl-tRNA(Met). ATP + L-Selenomethionine + tRNA(Met) <=> AMP + Diphosphate + Selenomethionyl-tRNA(Met) (R04773, EC 6.1.1.10). Catalysed by methionyl-tRNA synthetase: Clos_1001, Clos_1003, Clos_2662.
- trans-3-Chloroacrylic acid <=> trans-3-Chloroallyl aldehyde. trans-3-Chloroallyl aldehyde + H2O <=> trans-3-Chloroacrylic acid + 2 H+ (R05237, EC 1.2.1.3). Catalysed by aldehyde dehydrogenase (NAD+): Clos_0626.
- cis-3-Chloroacrylic acid <=> cis-3-Chloroallyl aldehyde. cis-3-Chloroallyl aldehyde + H2O <=> cis-3-Chloroacrylic acid + 2 H+ (R05238, EC 1.2.1.3). Catalysed by aldehyde dehydrogenase (NAD+): Clos_0626.
- Chloroacetic acid <=> Chloroacetaldehyde. Chloroacetaldehyde + NAD+ + H2O <=> Chloroacetic acid + NADH + H+ (R05286, EC 1.2.1.3). Catalysed by aldehyde dehydrogenase (NAD+): Clos_0626.
- Chloroacetic acid <=> Glycolate. Chloroacetic acid + H2O <=> Glycolate + Hydrochloric acid (R05287, EC 3.8.1.2). Catalysed by 2-haloacid dehalogenase: Clos_2741.
- Cobalt-precorrin 3 <=> Cobalt-precorrin 4. Cobalt-precorrin 3 + S-Adenosyl-L-methionine <=> Cobalt-precorrin 4 + S-Adenosyl-L-homocysteine (R05809, EC 2.1.1.131). Catalysed by precorrin-3B C17-methyltransferase / cobalt-factor III methyltransferase: Clos_1021.
- L-Allothreonine <=> Glycine. L-Allothreonine <=> Glycine + Acetaldehyde (R06171, EC 4.1.2.48). Catalysed by threonine aldolase: Clos_2339.
- (R)-Lipoate <=> Lipoyl-AMP. ATP + (R)-Lipoate <=> Diphosphate + Lipoyl-AMP (R07770, EC 6.3.1.20). Catalysed by lipoate---protein ligase: Clos_0019.
- (S)-2-Aminobutanoate <=> 2-Oxobutanoate. (S)-2-Aminobutanoate + 2-Oxoglutarate <=> 2-Oxobutanoate + L-Glutamate (R10991, EC 2.6.1.42). Catalysed by branched-chain amino acid aminotransferase: Clos_0407, Clos_2492.
- (S)-2-Aminobutanoate <=> gamma-L-Glutamyl-L-2-aminobutyrate. ATP + L-Glutamate + (S)-2-Aminobutanoate <=> ADP + Orthophosphate + gamma-L-Glutamyl-L-2-aminobutyrate (R10993, EC 6.3.2.2). Catalysed by glutamate---cysteine ligase: Clos_0252.
- (R)-Lipoate <=> Enzyme N6-(lipoyl)lysine. ATP + (R)-Lipoate + [Lipoyl-carrier protein]-L-lysine <=> Protein N6-(lipoyl)lysine + AMP + Diphosphate (R11143, EC 6.3.1.20). Catalysed by lipoate---protein ligase: Clos_0019.
- Acyl-[acyl-carrier protein] <=> Acyl phosphate. Acyl-[acyl-carrier protein] + Orthophosphate <=> Acyl phosphate + Acyl-carrier protein (R12240, EC 2.3.1.274). Catalysed by phosphate acyltransferase: Clos_1451.
- (R)-Lipoate <=> Lipoylprotein. ATP + (R)-Lipoate + Glycine cleavage system H <=> Lipoylprotein + AMP + Diphosphate (R12433, EC 6.3.1.20). Catalysed by lipoate---protein ligase: Clos_0019.
- Dihydrolipoate <=> Dihydrolipoyl-AMP. ATP + Dihydrolipoate <=> Dihydrolipoyl-AMP + Diphosphate (R12434). Catalysed by lipoate---protein ligase: Clos_0019.
- Acyl-[acyl-carrier protein] + Malonyl-[acyl-carrier protein] <=> 3-Oxoacyl-[acyl-carrier protein] + CO2 + Acyl-carrier protein (R02768, EC 2.3.1.179). Catalysed by 3-oxoacyl-[acyl-carrier-protein] synthase II: Clos_1457.

Other genes on the map:
- Clos_2566: ATP synthase F0, [K02108]
- Clos_2564: ATP synthase F0, [K02109]
- Clos_2565: ATP synthase F0, [K02110]
- Clos_2562: ATP synthase F1, alpha subunit [K02111; EC 7.1.2.2, 7.2.2.1]
- Clos_2560: ATP synthase F1, beta subunit [K02112; EC 7.1.2.2, 7.2.2.1]
- Clos_2563: ATP synthase F1, delta subunit [K02113]
- Clos_2559: ATP synthase F1, epsilon subunit [K02114]
- Clos_2561: ATP synthase F1, gamma subunit [K02115]
- Clos_2224: glucosamine-6-phosphate isomerase [K02564; EC 3.5.99.6]
- Clos_2576: Peptidoglycan glycosyltransferase [K05364]
- Clos_1788: penicillin-binding protein, 1A family [K05366; EC 2.4.99.28, 3.4.16.4]
- Clos_1654: Peptidoglycan glycosyltransferase [K05515; EC 3.4.16.4]
- Clos_1762: penicillin-binding protein transpeptidase [K05515; EC 3.4.16.4]
- Clos_1580: Serine-type D-Ala-D-Ala carboxypeptidase [K07258; EC 3.4.16.4]
- Clos_1588: Serine-type D-Ala-D-Ala carboxypeptidase [K07258; EC 3.4.16.4]
- Clos_1740: Serine-type D-Ala-D-Ala carboxypeptidase [K07258; EC 3.4.16.4]
- Clos_0680: peptidase M15B and M15C DD-carboxypeptidase VanY/endolysin [K07260; EC 3.4.17.14]
- Clos_1373: Peptidoglycan glycosyltransferase [K08384]
- Clos_2859: peptidase M15B and M15C DD-carboxypeptidase VanY/endolysin [K18866; EC 3.4.13.22, 3.4.17.14]

Modules complete in this genome:
- Cysteine biosynthesis, serine => cysteine (M00021)
- Polyamine biosynthesis, arginine => agmatine => putrescine => spermidine (M00133)
- C1-unit interconversion, prokaryotes (M00140)
- Histidine degradation, histidine => N-formiminoglutamate => glutamate (M00045)
- Glycolysis, core module involving three-carbon compounds (M00002)
- Gluconeogenesis, oxaloacetate => fructose-6P (M00003)
- PRPP biosynthesis, ribose-5P => PRPP (M00005)
- Pentose phosphate pathway, non-oxidative phase, fructose-6P => ribose-5P (M00007)
- Proline biosynthesis, glutamate => proline (M00015)
- Threonine biosynthesis, aspartate => homoserine => threonine (M00018)
- Coenzyme A biosynthesis, pantothenate => CoA (M00120)
- Glycine cleavage system (M00621)
- F-type ATPase, prokaryotes and chloroplasts (M00157)
- Phosphate acetyltransferase-acetate kinase pathway, acetyl-CoA => acetate (M00579)
- Fatty acid biosynthesis, initiation (M00082)
- Fatty acid biosynthesis, elongation (M00083)
- Pyruvate oxidation, pyruvate => acetyl-CoA (M00307)
- Phosphatidylethanolamine (PE) biosynthesis, PA => PS => PE (M00093)
- UDP-GlcNAc biosynthesis, prokaryotes, Fru-6P => UDP-GlcNAc (M00909)
- Thiamine salvage pathway, HMP/HET => TMP (M00899)
- UDP-MurNAc biosynthesis, Fru-6P => UDP-MurNAc (M00995)

Related pathways:
- Glycolysis / Gluconeogenesis; Citrate cycle (TCA cycle); Pentose phosphate pathway; Fructose and mannose metabolism; Fatty acid biosynthesis; Fatty acid degradation; Ubiquinone and other terpenoid-quinone biosynthesis; Oxidative phosphorylation; Arginine biosynthesis; Purine metabolism; Pyrimidine metabolism; Alanine, aspartate and glutamate metabolism; Glycine, serine and threonine metabolism; Monobactam biosynthesis; Cysteine and methionine metabolism; Valine, leucine and isoleucine degradation; Valine, leucine and isoleucine biosynthesis; Lysine biosynthesis; Lysine degradation; Arginine and proline metabolism; Carbapenem biosynthesis; Histidine metabolism; Tyrosine metabolism; Phenylalanine metabolism; Benzoate degradation; Tryptophan metabolism; Phenylalanine, tyrosine and tryptophan biosynthesis; Novobiocin biosynthesis; beta-Alanine metabolism; Taurine and hypotaurine metabolism; Selenocompound metabolism; Cyanoamino acid metabolism; D-Amino acid metabolism; Glutathione metabolism; Amino sugar and nucleotide sugar metabolism; O-Antigen nucleotide sugar biosynthesis; O-Antigen repeat unit biosynthesis; Exopolysaccharide biosynthesis; Peptidoglycan biosynthesis; Teichoic acid biosynthesis; Glycerolipid metabolism; Glycerophospholipid metabolism; Pyruvate metabolism; Chloroalkane and chloroalkene degradation; Aminobenzoate degradation; Glyoxylate and dicarboxylate metabolism; Propanoate metabolism; Butanoate metabolism; C5-Branched dibasic acid metabolism; One carbon pool by folate; Methane metabolism; Carbon fixation by Calvin cycle; Other carbon fixation pathways; Thiamine metabolism; Riboflavin metabolism; Nicotinate and nicotinamide metabolism; Pantothenate and CoA biosynthesis; Biotin metabolism; Lipoic acid metabolism; Folate biosynthesis; Porphyrin metabolism; Terpenoid backbone biosynthesis; Nitrogen metabolism; Sulfur metabolism
